AGORA2 Bacteroides stercoris CC31F: Cell wall biosynthesis
Organism: Bacteroides stercoris CC31F
34 reactions and 27 genes.

reaction | equation | compartment | EC | gene rule | PMID
CDPEAS: R07384 | CMP + 2 H+ + Plasmenylethanolamine <=> 1-Alkenyl-2-acylglycerol + CDP-ethanolamine(1-) | cytosol | - | HMPREF1181_RS02760 or WP_016661086.1 | -
ETHAAL: Ethanolamine ammonia-lyase | Ethanolamine => Acetaldehyde + Ammonium | cytosol | 4.3.1.7 | HMPREF1181_RS07010 or WP_005658339.1 | -
ETHAP: Ethanolamine phosphorylase | Ethanolamine + phosphate => (2-Aminoethyl)phosphonate + Hydrogen peroxide | cytosol | 4.99.1.- | HMPREF1181_RS10570 or HMPREF1181_RS10560 | -
G1PACT: glucosamine-1-phosphate N-acetyltransferase | Acetyl-CoA + D-Glucosamine 1-phosphate => N-Acetyl-D-glucosamine 1-phosphate + CoA + H+ | cytosol | 2.3.1.157 | - | -
GLNSP1: glutamine synthetase (uaaAgld) | ATP + Ammonium + Undecaprenyl-diphospho-N-acetylmuramoyl-(N-acetylglucosamine)-L-alanyl-D-glutamyl-L-lysyl-D-alanyl-D-alanine => ADP + H+ + phosphate + Undecaprenyl-diphospho-N-acetylmuramoyl-(N-acetylglucosamine)-L-alanyl-D-glutaminyl-L-lysyl-D-alanyl-D-alanine | cytosol | 6.3.1.2 | HMPREF1181_RS14065 | -
PGAMT: phosphoglucosamine mutase | D-Glucosamine 1-phosphate <=> D-Glucosamine 6-phosphate | cytosol | 5.4.2.10 | 1073351.3.1332_3.peg | -
TDPDRE: DTDP-4-Dehydrorhamnose 3, 5-Epimerase | dTDP-4-dehydro-6-deoxy-alpha-D-glucose(2-) => dTDP-4-dehydro-6-deoxy-L-mannose(2-) | cytosol | 5.1.3.13 | WP_005654157.1 or HMPREF1181_RS14380 | -
TECA5S140: myristoyl-lipoteichoic acid synthesis (n=24), linked, N-acetylglucosamine substituted | Myristoyllipoteichoic acid (n=24), linked, unsubstituted + 24 UDP-N-acetyl-alpha-D-glucosamine(2-) <=> 24 H+ + Myristoyllipoteichoic acid (n=24), linked, N-acetyl-D-glucosamine + 24 UDP | cytosol | 2.7.8.- | HMPREF1181_RS16765 | -
TECA5S160: palmitoyl-lipoteichoic acid synthesis (n=24), linked, N-acetylglucosamine substituted | Palmitoyllipoteichoic acid (n=24), linked, unsubstituted + 24 UDP-N-acetyl-alpha-D-glucosamine(2-) <=> 24 H+ + Palmitoyllipoteichoic acid (n=24), linked, N-acetyl-D-glucosamine + 24 UDP | cytosol | 2.7.8.- | HMPREF1181_RS16765 | -
TECA5S180: stearoyl-lipoteichoic acid synthesis (n=24), linked, N-acetylglucosamine substituted | Stearoyllipoteichoic acid (n=24), linked, unsubstituted + 24 UDP-N-acetyl-alpha-D-glucosamine(2-) <=> 24 H+ + Stearoyllipoteichoic acid (n=24), linked, N-acetyl-D-glucosamine + 24 UDP | cytosol | 2.7.8.- | HMPREF1181_RS16765 | -
TECA5SAI15: anteisopentadecanoyl-lipoteichoic acid synthesis (n=24), linked, N-acetylglucosamine substituted | Anteisopentadecanoyllipoteichoic acid (n=24), linked, unsubstituted + 24 UDP-N-acetyl-alpha-D-glucosamine(2-) <=> Anteisopentadecanoyllipoteichoic acid (n=24), linked, N-acetyl-D-glucosamine + 24 H+ + 24 UDP | cytosol | 2.7.8.- | HMPREF1181_RS16765 | -
TECA5SAI17: anteisoheptadecanoyl-lipoteichoic acid synthesis (n=24), linked, N-acetylglucosamine substituted | Anteisoheptadecanoyllipoteichoic acid (n=24), linked, unsubstituted + 24 UDP-N-acetyl-alpha-D-glucosamine(2-) <=> Anteisoheptadecanoyllipoteichoic acid (n=24), linked, N-acetyl-D-glucosamine + 24 H+ + 24 UDP | cytosol | 2.7.8.- | HMPREF1181_RS16765 | -
TECA5SI14: isotetradecanoyl-lipoteichoic acid synthesis (n=24), linked, N-acetylglucosamine substituted | Isotetradecanoyllipoteichoic acid (n=24), linked, unsubstituted + 24 UDP-N-acetyl-alpha-D-glucosamine(2-) <=> 24 H+ + Isotetradecanoyllipoteichoic acid (n=24), linked, N-acetyl-D-glucosamine + 24 UDP | cytosol | 2.7.8.- | HMPREF1181_RS16765 | -
TECA5SI15: isopentadecanoyl-lipoteichoic acid synthesis (n=24), linked, N-acetylglucosamine substituted | Isopentadecanoyllipoteichoic acid (n=24), linked, unsubstituted + 24 UDP-N-acetyl-alpha-D-glucosamine(2-) <=> 24 H+ + Isopentadecanoyllipoteichoic acid (n=24), linked, N-acetyl-D-glucosamine + 24 UDP | cytosol | 2.7.8.- | HMPREF1181_RS16765 | -
TECA5SI16: isohexadecanoyl-lipoteichoic acid synthesis (n=24), linked, N-acetylglucosamine substituted | Isohexadecanoyllipoteichoic acid (n=24), linked, unsubstituted + 24 UDP-N-acetyl-alpha-D-glucosamine(2-) <=> 24 H+ + Isohexadecanoyllipoteichoic acid (n=24), linked, N-acetyl-D-glucosamine + 24 UDP | cytosol | 2.7.8.- | HMPREF1181_RS16765 | -
TECA5SI17: isoheptadecanoyl-lipoteichoic acid synthesis (n=24), linked, N-acetylglucosamine substituted | Isoheptadecanoyllipoteichoic acid (n=24), linked, unsubstituted + 24 UDP-N-acetyl-alpha-D-glucosamine(2-) <=> 24 H+ + Isoheptadecanoyllipoteichoic acid (n=24), linked, N-acetyl-D-glucosamine + 24 UDP | cytosol | 2.7.8.- | HMPREF1181_RS16765 | -
TEICH45: teichuronic acid n=45 unlinked GalNAc-GlcA repeated | 45 UDP-N-acetyl-D-galactosamine(2-) + 45 UDP-D-glucuronate <=> 45 H+ + teichuronic acid (GlcA + GalNac, 45 repeating unit) + 45 UDP + 45 UMP | cytosol | - | unknown genes and HMPREF1181_RS15385 and unknown gene | -
UAPGR: UDP-N-acetylenolpyruvoylglucosamine reductase | H+ + NADPH + UDP-N-acetyl-3-O-(1-carboxyvinyl)-D-glucosamine => NADP+ + UDP-N-acetylmuramate | cytosol | 1.1.1.158 | WP_016662127.1 or HMPREF1181_RS10935 | -
UAMAS: UDP-N-acetylmuramoyl-L-alanine synthetase | L-alanine + ATP + UDP-N-acetylmuramate => ADP + H+ + phosphate + UDP-N-acetylmuramoyl-L-alanine | cytosol | 6.3.2.8 | HMPREF1181_RS02740 or WP_016662786.1 | -
UAMAGS: UDP-N-acetylmuramoyl-L-alanyl-D-glutamate synthetase | ATP + D-Glutamate + UDP-N-acetylmuramoyl-L-alanine => ADP + H+ + phosphate + UDP-N-acetylmuramoyl-L-alanyl-D-glutamate | cytosol | 6.3.2.9 | WP_005656096.1 or HMPREF1181_RS02755 | -
AMAGLL: UDP-N-acetylmuramoyl-L-alanyl-D-glutamate:L-lysine ligase | ATP + L-lysine + UDP-N-acetylmuramoyl-L-alanyl-D-glutamate <=> ADP + H+ + phosphate + UDP-N-acetylmuramoyl-L-alanyl-alpha-D-glutamyl-L-lysine | cytosol | - | HMPREF1181_RS06170 or WP_051146078.1 | -
UAAGDS: UDP-N-acetylmuramoyl-L-alanyl-D-glutamyl-meso-2,6-diaminopimelate synthetase | meso-2,6-Diaminoheptanedioate + ATP + UDP-N-acetylmuramoyl-L-alanyl-D-glutamate => ADP + H+ + phosphate + UDP-N-acetylmuramoyl-L-alanyl-D-gamma-glutamyl-meso-2,6-diaminopimelate | cytosol | 6.3.2.13 | HMPREF1181_RS02765 | -
UGMDDS: UDP-N-acetylmuramoyl-L-alanyl-D-glutamyl-meso-2,6-diaminopimeloyl-D-alanyl-D-alanine synthetase | D-Alanyl-D-alanine + ATP + UDP-N-acetylmuramoyl-L-alanyl-D-gamma-glutamyl-meso-2,6-diaminopimelate => ADP + H+ + phosphate + UDP-N-acetylmuramoyl-L-alanyl-D-glutamyl-meso-2,6-diaminopimeloyl-D-alanyl-D-alanine | cytosol | 6.3.2.15 | - | -
PAPPT3: phospho-N-acetylmuramoyl-pentapeptide-transferase (meso-2,6-diaminopimelate) | Undecaprenyl phosphate + UDP-N-acetylmuramoyl-L-alanyl-D-glutamyl-meso-2,6-diaminopimeloyl-D-alanyl-D-alanine => Undecaprenyl-diphospho-N-acetylmuramoyl-L-alanyl-D-glutamyl-meso-2,6-diaminopimeloyl-D-alanyl-D-alanine + UMP | cytosol | 2.7.8.13 | HMPREF1181_RS02760 or WP_016661086.1 | -
UAGPT3: UDP-N-acetylglucosamine-N-acetylmuramyl-(pentapeptide)pyrophosphoryl-undecaprenol N-acetylglucosamine transferase | UDP-N-acetyl-alpha-D-glucosamine(2-) + Undecaprenyl-diphospho-N-acetylmuramoyl-L-alanyl-D-glutamyl-meso-2,6-diaminopimeloyl-D-alanyl-D-alanine => H+ + Undecaprenyl-diphospho-N-acetylmuramoyl-(N-acetylglucosamine)-L-ala-D-glu-meso-2,6-diaminopimeloyl-D-ala-D-ala + UDP | cytosol | 2.4.1.227 | WP_005656093.1 or HMPREF1181_RS02745 | -
GLNSP3: glutamine synthetase (uaagmda) | ATP + Ammonium + Undecaprenyl-diphospho-N-acetylmuramoyl-(N-acetylglucosamine)-L-ala-D-glu-meso-2,6-diaminopimeloyl-D-ala-D-ala => ADP + H+ + phosphate + Undecaprenyl-diphospho-N-acetylmuramoyl-(N-acetylglucosamine)-L-alanyl-D-glutaminyl-meso-2,6-diaminopimeloyl-D-alanyl-D-alanine | cytosol | 6.3.1.2 | HMPREF1181_RS14065 | -
PEPGLY: Peptidoglycan subunit synthesis | Peptidoglycan polymer (n-1 subunits) + H+ + Undecaprenyl-diphospho-N-acetylmuramoyl-(N-acetylglucosamine)-L-ala-D-glu-meso-2,6-diaminopimeloyl-D-ala-D-ala => Peptidoglycan polymer (n subunits) + CO2 + Undecaprenyl diphosphate | cytosol | - | - | -
UDCPDP: undecaprenyl-diphosphatase | H2O + Undecaprenyl diphosphate => H+ + phosphate + Undecaprenyl phosphate | cytosol | 3.6.1.27 | HMPREF1181_RS01715 | -
ACGAMT: UDP-N-acetylglucosamine:undecaprenylphosphate N-acetylglucosamine -1-phosphate transferase | UDP-N-acetyl-alpha-D-glucosamine(2-) + Undecaprenyl phosphate => UMP + Undecaprenyl diphospho N-acetyl-glucosamine | cytosol | 2.7.8.33 | HMPREF1181_RS16765 | -
PAPPT2: phospho-N-acetylmuramoyl-pentapeptide-transferase (gamma-glutamate) | UDP-N-acetylmuramoyl-L-alanyl-gamma-D-glutamyl-L-lysyl-D-alanyl-D-alanine + Undecaprenyl phosphate => Undecaprenyl-diphospho-N-acetylmuramoyl-L-alanyl-gamma-D-glutamyl-L-lysyl-D-alanyl-D-alanine + UMP | cytosol | 2.7.8.13 | WP_016661086.1 or HMPREF1181_RS02760 | -
UAGPT2: UDP-N-acetylglucosamine-N-acetylmuramyl-(pentapeptide)pyrophosphoryl-undecaprenol N-acetylglucosamine transferase | Undecaprenyl-diphospho-N-acetylmuramoyl-L-alanyl-gamma-D-glutamyl-L-lysyl-D-alanyl-D-alanine + UDP-N-acetyl-alpha-D-glucosamine(2-) => H+ + Undecaprenyl-diphospho-N-acetylmuramoyl-(N-acetylglucosamine)-L-alanyl-gamma-D-glutamyl-L-lysyl-D-alanyl-D-alanine + UDP | cytosol | 2.4.1.227 | WP_005656093.1 or HMPREF1181_RS02745 | -
GLNSP2: glutamine synthetase (uaaGgla) | ATP + Ammonium + Undecaprenyl-diphospho-N-acetylmuramoyl-(N-acetylglucosamine)-L-alanyl-gamma-D-glutamyl-L-lysyl-D-alanyl-D-alanine => ADP + H+ + phosphate + Undecaprenyl-diphospho-N-acetylmuramoyl-(N-acetylglucosamine)-L-alanyl-D-isoglutaminyl-L-lysyl-D-alanyl-D-alanine | cytosol | 6.3.1.2 | HMPREF1181_RS14065 | -
UDCPDPS: Undecaprenyl diphosphate synthase | Farnesyl diphosphate + 8 Isopentenyl diphosphate => 8 Diphosphate + Undecaprenyl diphosphate | cytosol | 2.5.1.31 | HMPREF1181_RS03375 or HMPREF1181_RS02075 | -
URFGTT | 2-Octaprenyl-6-methoxy-1,4-benzoquinone + S-Adenosyl-L-methionine => 2-Octaprenyl-3-methyl-6-methoxy-1,4-benzoquinone + S-Adenosyl-L-homocysteine + H+ | cytosol | 2.1.1.- | 1073351.3.1294_13.peg | -